Folate biosynthesis in Blautia obeum
Subsystem of 40520.0 (lanl/friendlyNets), a genome-scale metabolic model of Blautia obeum. It holds 11 reactions and 8 genes.
The model file names no subsystems; reactions are grouped by the subsystem or pathway that their identifiers have in BiGG, VMH, KEGG or MetaCyc, so a group may be only a fragment of its pathway.

1. GTP 8,9-hydrolase (rxn00302_c0), EC 3.5.4.16
   H2O + GTP → Formamidopyrimidine nucleoside triphosphate  (cytosol)
   Genes: WP_008704861.1

2. formamidopyrimidine nucleoside triphosphate amidohydrolase (rxn03419_c0), EC 3.5.4.16
   Formamidopyrimidine nucleoside triphosphate + H2O ⇌ 2,5-Diaminopyrimidine nucleoside triphosphate + Formate + H+  (cytosol)
   Genes: WP_008704861.1

3. 2,5-Diaminopyrimidine nucleoside triphosphate mutase (rxn03421_c0), EC 3.5.4.16
   2,5-Diaminopyrimidine nucleoside triphosphate ⇌ 2,5-Diamino-6-(5'-triphosphoryl-3',4'-trihydroxy-2'-oxopentyl)- amino-4-oxopyrimidine  (cytosol)
   Genes: WP_022380385.1 or WP_008704861.1

4. 2-Amino-4-hydroxy-6-(erythro-1,2,3-trihydroxypropyl) dihydropteridine triphosphate hydrolase (rxn03174_c0), EC 3.5.4.16
   2,5-Diamino-6-(5'-triphosphoryl-3',4'-trihydroxy-2'-oxopentyl)- amino-4-oxopyrimidine → 7,8-Dihydroneopterin 3'-triphosphate + H2O  (cytosol)
   Genes: WP_008707629.1 or WP_008704861.1

5. 2-Amino-4-hydroxy-6-(erythro-1,2,3-trihydroxypropyl) dihydropteridine triphosphate phosphohydrolase (alkaline optimum) (rxn03167_c0), EC 3.1.3.1
   3 H2O + 7,8-Dihydroneopterin 3'-triphosphate → 3 Phosphate + 3 H+ + Dihydroneopterin  (cytosol)
   Genes: WP_044952460.1

6. 2-amino-4-hydroxy-6-(D-erythro-1,2,3-trihydroxypropyl)-7,8-dihydropteridine glycolaldehyde-lyase (rxn02504_c0), EC 4.1.2.25
   Dihydroneopterin ⇌ Glycolaldehyde + 6-hydroxymethyl dihydropterin  (cytosol)
   Genes: WP_008704856.1

7. ATP:2-amino-4-hydroxy-6-hydroxymethyl-7,8-dihydropteridine 6'-pyrophosphotransferase (rxn02503_c0), EC 2.7.6.3
   ATP + 6-hydroxymethyl dihydropterin → AMP + H+ + 2-Amino-4-hydroxy-6-hydroxymethyl-7-8-dihydropteridinediphosphate  (cytosol)
   Genes: WP_008704856.1

8. 2-amino-4-hydroxy-6-hydroxymethyl-7,8-dihydropteridine-diphosphate:4-aminobenzoate 2-amino-4-hydroxydihydropteridine-6-methenyltransferase (rxn02201_c0), EC 2.5.1.15
   ABEE + 2-Amino-4-hydroxy-6-hydroxymethyl-7-8-dihydropteridinediphosphate → PPi + H+ + Dihydropteroate  (cytosol)
   Genes: WP_020993717.1 or WP_008704856.1

9. 2-amino-4-hydroxy-6-hydroxymethyl-7,8-dihydropteridine:4-aminobenzoate 2-amino-4-hydroxydihydropteridine-6-methenyltransferase (rxn02200_c0), EC 2.5.1.15
   ABEE + 6-hydroxymethyl dihydropterin ⇌ H2O + Dihydropteroate  (cytosol)
   Genes: WP_020993717.1 or WP_008704856.1

10. 7,8-dihydropteroate:L-glutamate ligase (ADP-forming) (rxn01603_c0), EC 6.3.2.12, 6.3.2.17
   ATP + L-Glutamate + Dihydropteroate → ADP + Phosphate + H+ + Dihydrofolate  (cytosol)
   Genes: (WP_055060205.1 or WP_008707621.1) and (WP_055060205.1 or WP_008707621.1)

11. Tetrahydrofolate:L-glutamate gamma-ligase (ADP-forming) (rxn00689_c0), EC 6.3.2.17
   ATP + L-Glutamate + Tetrahydrofolate → THF-L-glutamate + ADP + Phosphate + H+  (cytosol)
   Genes: WP_055060205.1 or WP_008707621.1

Genes: WP_020993717.1, WP_008704856.1, WP_008707629.1, WP_008704861.1, WP_022380385.1, WP_044952460.1, WP_055060205.1, WP_008707621.1